LF82 (PaulineGHG/aucomana): C4 photosynthetic carbon assimilation cycle, NADP-ME type
Organism: an organism or community that the file does not name
4 reactions and 5 genes.

1. (S)-Malate:NADP+ oxidoreductase (MALATE-DEHYDROGENASE-NADP+-RXN)
   (S)-malate + NADP+ <=> H+ + NADPH + oxaloacetate  (cytosol)
   Genes: LF82_1255

2. (S)-Malate:NADP+ oxidoreductase(oxaloacetate-decarboxylating) (MALIC-NADP-RXN)
   (S)-malate + NADP+ => pyruvate + CO2 + NADPH  (cytosol)
   Genes: LF82_1255

3. Phosphoenolpyruvate carboxylase (PEPCARBOX-RXN)
   phosphoenolpyruvate + hydrogencarbonate => phosphate + oxaloacetate  (cytosol)
   Genes: LF82_1696

4. Carbonic anhydrase 2 (RXN0-5224)
   hydrogencarbonate + H+ <=> H2O + CO2  (cytosol)
   Genes: (LF82_0261) or (LF82_0264) or (LF82_2744)